Selenoamino acid metabolism in an organism or community that the file does not name
Subsystem of SRR9274689.asm1 (Gibbons-Lab/2021_microbiome_course_data), a genome-scale metabolic model of an organism or community that the file does not name. It holds 6 reactions and 6 genes.
The model file names no subsystems; reactions are grouped by the subsystem or pathway that their identifiers have in BiGG, VMH, KEGG or MetaCyc, so a group may be only a fragment of its pathway.

- H2O + Se-Adenosylselenohomocysteine -> Adenosine + Selenohomocysteine in the cytosol. Se-Adenosylselenohomocysteine hydrolase (EC 3.3.1.1), encoded by k141_89_18. MetaNetX MNXR104302.
- H2O + Se-Adenosylselenohomocysteine <-> Adenosine + Selenohomocysteine in the cytosol. Se-Adenosylselenohomocysteine hydrolase (EC 3.3.1.1), encoded by k141_89_18. MetaNetX MNXR104302.
- ATP + H+ + Selenate -> Adenylylselenate + Diphosphate in the cytosol. Selenate adenylyltransferase (EC 2.7.7.4), encoded by k141_144_13 or (k141_144_11 and k141_144_12). MetaNetX MNXR104310.
- Adenylylselenate + ATP -> 3'-Phosphoadenylylselenate + ADP + H+ in the cytosol. Adenylyl-selenate kinase (EC 2.7.1.25), encoded by k141_144_13 or (k141_144_11 and k141_144_12). MetaNetX MNXR95491.
- O-Acetyl-L-serine + Selenide -> Acetate + Selenocysteine in the cytosol. O3-Acetyl-L-serine acetate-lyase (adding hydrogen sulfide), cytosol (EC 2.5.1.47), encoded by k141_194_6. KEGG R03601; MetaNetX MNXR95414.
- NADPH + Selenocysteine -> L-Alanine + NADP+ + Selenide in the cytosol. Selenocysteine lyase (nadph), encoded by k141_59_69. MetaNetX MNXR104313.